Cysteine Metabolism in an organism or community that the file does not name
Subsystem of BovataMiyake (maureencarey/paradigm), a genome-scale metabolic model of an organism or community that the file does not name. It holds 5 reactions and 12 genes.
The model file names no subsystems; reactions are grouped by the subsystem or pathway that their identifiers have in BiGG, VMH, KEGG or MetaCyc, so a group may be only a fragment of its pathway.

1. Alanyl aminopeptidase (cys-gly) (AMPTASECG), EC 3.4.13.18, 3.4.11.23, 3.4.13.-, 3.4.11.1, 3.4.11.2
   Cys Gly + H2O -> L-Cysteine + Glycine  (cytosol)
   Genes: BOVATA_011190-t37_1-p1 or BOVATA_028550-t37_1-p1 or BOVATA_029660-t37_1-p1

2. Sulfate adenyltransferase (SADT2), EC 2.7.7.4
   ATP + GTP + H2O + Sulfate -> Adenosine 5'-phosphosulfate + GDP + Phosphate + Diphosphate  (cytosol)
   Genes: BOVATA_010500-t37_1-p1 or BOVATA_017780-t37_1-p1 or BOVATA_017800-t37_1-p1 or BOVATA_023320-t37_1-p1 or BOVATA_031190-t37_1-p1 or BOVATA_034340-t37_1-p1

3. Adenylyl-sulfate kinase (ADSK), EC 2.7.1.25
   Adenosine 5'-phosphosulfate + ATP -> ADP + H+ + 3'-Phosphoadenylyl sulfate  (cytosol)
   Genes: BOVATA_017780-t37_1-p1

4. Phosphoadenylyl-sulfate reductase (thioredoxin) (PAPSR), EC 1.8.4.8
   3'-Phosphoadenylyl sulfate + Reduced thioredoxin -> 2 H+ + Adenosine 3',5'-bisphosphate + Sulfite + Oxidized thioredoxin  (cytosol)
   Genes: BOVATA_019740-t37_1-p1 or BOVATA_030490-t37_1-p1

5. Sulfite reductase (NADPH2) (SULR), EC 1.8.1.2
   5 H+ + 3 Nicotinamide adenine dinucleotide phosphate - reduced + Sulfite -> 3 H2O + Hydrogen sulfide + 3 Nicotinamide adenine dinucleotide phosphate  (cytosol)
   Genes: BOVATA_028120-t37_1-p1